Urea cycle in Escherichia coli P0302308 12
Subsystem of AGORA2 Escherichia coli P0302308 12, a genome-scale metabolic model of Escherichia coli P0302308 12, version 2.01. It holds 7 reactions and 10 genes.

1. N-acetylglutamate synthase, EC 2.3.1.1
   Acetyl-CoA + L-glutamate → N-acetyl-L-glutamate(2-) + CoA + H+  (cytosol)
   Genes: 1116160.3.3040_1.peg

2. Acetylornithine deacetylase, reversible, EC 3.5.1.14, 3.5.1.16
   N(2)-acetyl-L-ornithine + H2O ⇌ Acetate + Ornithine  (cytosol)
   Genes: 1116160.3.1470_14.peg or 1116160.3.1882_10.peg or 1116160.3.2863_14.peg or 1116160.3.3616_8.peg

3. ornithine carbamoyltransferase, EC 2.1.3.3
   Carbamoyl phosphate + Ornithine ⇌ L-citrulline + H+ + phosphate  (cytosol)
   Genes: 1116160.3.4662_21.peg

4. Ornithine Decarboxylase, EC 4.1.1.17
   H+ + Ornithine → CO2 + Putrescine  (cytosol)
   Genes: ECP030230812_RS08840 or ECP030230812_RS20305

5. Spermidine Synthase, EC 2.5.1.16
   S-Adenosylmethioninamine + Putrescine → 5-Methylthioadenosine + H+ + Spermidine  (cytosol)
   Genes: ECP030230812_RS23510

6. N-acetyl-g-glutamyl-phosphate reductase, EC 1.2.1.38
   2-acetamido-5-oxopentanoate + NADP+ + phosphate ⇌ N-acetyl-L-gamma-glutamyl phosphate(3-) + H+ + NADPH  (cytosol)
   Genes: 1116160.3.4342.peg

7. L-Glutamate 5-Semialdehyde Dehydratase (Spontaneous)
   L-Glutamate 5-semialdehyde → 1-Pyrroline-5-carboxylate + H2O + H+  (cytosol)

Genes: 1116160.3.3040_1.peg, 1116160.3.1470_14.peg, 1116160.3.1882_10.peg, 1116160.3.2863_14.peg, 1116160.3.3616_8.peg, 1116160.3.4342.peg, 1116160.3.4662_21.peg, ECP030230812_RS08840, ECP030230812_RS20305, ECP030230812_RS23510